Nucleotides in an organism or community that the file does not name
Subsystem of SRR9222496.asm1 (Gibbons-Lab/2021_microbiome_course_data), a genome-scale metabolic model of an organism or community that the file does not name. It holds 4 reactions and 4 genes.
The model file names no subsystems; reactions are grouped by the subsystem or pathway that their identifiers have in BiGG, VMH, KEGG or MetaCyc, so a group may be only a fragment of its pathway.

1. Adenylate kinase (d form) (ADKd)
   DAMP + DATP <=> 2 DADP  (cytosol)
   Genes: k141_73_83
   MetaNetX MNXR95454

2. Adenylate kinase (CPK1)
   CMP + CTP <=> 2 CDP  (cytosol)
   Genes: k141_73_83
   MetaNetX MNXR96876

3. Adenylate kinase (CYTK2_1)
   CTP + DCMP <=> CDP + DCDP  (cytosol)
   Genes: k141_73_83
   MetaNetX MNXR97054

4. Sulfate adenylyltransferase (SADT), EC 2.7.7.4
   ATP + H+ + Sulfate => Adenosine 5'-phosphosulfate + Diphosphate  (cytosol)
   Genes: k141_50_17 or (k141_22_37 and k141_22_38)
   Rhea 18133, 18134; KEGG R00529; MetaNetX MNXR104240